A KEGG organism pathway
Organism: Paenibacillus polymyxa M1 (Prokaryotes > Bacteria > Bacilli > Paenibacillus)
Projected from a reference pathway through KEGG orthologs, so not all of it need apply to this organism.

[Reactions]
  Succinate + Quinone => Fumarate + Hydroquinone. Quinone + Succinate <=> Hydroquinone + Fumarate (R02164, EC 1.3.5.1). Catalysed by succinate dehydrogenase flavoprotein subunit: sdhA3 (PPM_4071); succinate dehydrogenase iron-sulfur subunit: sdhB3 (PPM_4070); succinate dehydrogenase cytochrome b subunit: sdhC (PPM_4072).

[Other genes on the map]
  yumB (PPM_4086): pyridine nucleotide-disulfide oxidoreductase [K03885; EC 1.6.5.9]
  ndh3 (PPM_4815): NADH dehydrogenase [K03885; EC 1.6.5.9]
  cyoE (PPM_4125): protohaem IX farnesyltransferase (haem O biosynthesis) [K02257; EC 2.5.1.141]
  cyoD (PPM_4286): Cytochrome o ubiquinol oxidase protein cyoD Cytochrome o ubiquinol oxidase subunit IV [K02300]
  ctaA (PPM_4113): cytochrome aa3 controlling protein [K02259; EC 1.17.99.9]
  cyoB (PPM_4288): cytochrome o ubiquinol oxidase subunit I [K02827; EC 7.1.1.5]
  cyoC (PPM_4287): cytochrome o ubiquinol oxidase subunit III [K02299]
  cyoA (PPM_4289): cytochrome o ubiquinol oxidase subunit II [K02297; EC 7.1.1.3]
  cydA1 (PPM_4257): putative cytochrome ubiquinol oxidase [K00425; EC 7.1.1.7]
  cydA3 (PPM_4300): cytochrome d ubiquinol oxidase, subunit I [K00425; EC 7.1.1.7]
  cbdB (PPM_4256): cytochrome d ubiquinol oxidase subunit II [K00426; EC 7.1.1.7]
  cydB (PPM_4299): cytochrome d ubiquinol oxidase, subunit II [K00426; EC 7.1.1.7]
  atpA (PPM_4618): F0F1 ATP synthase subunit alpha [K02111; EC 7.1.2.2, 7.2.2.1]
  atpD (PPM_4616): F-type H+-transporting ATPase subunit beta [K02112; EC 7.1.2.2, 7.2.2.1]
  atpG (PPM_4617): F-type H+-transporting ATPase subunit gamma [K02115]
  atpH (PPM_4619): F0F1 ATP synthase subunit delta [K02113]
  atpC (PPM_4615): F0F1 ATP synthase subunit epsilon [K02114]
  atpB (PPM_4622): F-type H+-transporting ATPase subunit a [K02108]
  atpF (PPM_4620): F-type H+-transporting ATPase subunit b [K02109]
  atpE (PPM_4621): F0F1 ATP synthase subunit C [K02110]
  ppaC (PPM_0356): inorganic pyrophosphatase, manganese-dependent [K15986; EC 3.6.1.1]
  hprP (PPM_0147): hydrolase, haloacid dehalogenase-like family [K06019; EC 3.6.1.1]
  ppk (PPM_4091): polyphosphate kinase [K00937; EC 2.7.4.1]

This pathway is Oxidative phosphorylation - Paenibacillus polymyxa M1.
KEGG pathway ppo00190
Class: Metabolism > Energy metabolism

[Modules complete in this genome]
  F-type ATPase, prokaryotes and chloroplasts (M00157)
